One subsystem of SRR9275400.asm1 (Gibbons-Lab/2021_microbiome_course_data), a genome-scale metabolic model of an organism or community that the file does not name: 17 reactions and 19 genes.
The model file names no subsystems; reactions are grouped by the subsystem or pathway that their identifiers have in BiGG, VMH, KEGG or MetaCyc, so a group may be only a fragment of its pathway.

reaction | equation | compartment | EC | gene rule | PMID
AADb | Acetate + ATP <=> Acetyl-adenylate + Diphosphate | cytosol | - | k79_187_28 | -
AADa | Acetyl-adenylate + CoA <=> Acetyl-CoA + AMP | cytosol | - | k79_187_28 | -
Acetaldehyde dehydrogenase (acetylating) | Acetaldehyde + CoA + NAD+ <=> Acetyl-CoA + H+ + NADH | cytosol | 1.2.1.10 | k79_187_41 or k79_194_41 | -
Phosphotransacetylase | Acetyl-CoA + Phosphate <=> Acetyl phosphate + CoA | cytosol | 2.3.1.8 | k79_305_7 or k79_75_127 | -
Acetate kinase | Acetate + ATP <=> Acetyl phosphate + ADP | cytosol | 2.7.2.1, 2.7.2.15 | k79_290_30 or k79_305_6 | -
Succinyl-CoA:acetate CoA transferase | Acetate + Succinyl-CoA <=> Acetyl-CoA + Succinate | cytosol | 2.8.3.18 | k79_287_12 | -
2-alpha-Hydroxyethylthiamine diphosphate lipoamide | Hydroxy ethyl Thiamin diphosphate + Lipoamide <=> S-Acetyldihydrolipoamide + Thiamine diphosphate | cytosol | - | - | -
Acetyl-CoA synthetase | Acetate + ATP + CoA => Acetyl-CoA + AMP + Diphosphate | cytosol | 6.2.1.1 | k79_187_28 | -
Aldose reductase (acetol) | Acetol cytosol + H+ + NADPH => (S)-Propane-1,2-diol + NADP+ | cytosol | - | k79_137_60 | -
D-lactate dehydrogenase | D-Lactate + NAD+ <=> H+ + NADH + Pyruvate | cytosol | 1.1.1.28 | k79_51_45 | -
Pyruvate formate lyase | CoA + Pyruvate => Acetyl-CoA + Formate | cytosol | 2.3.1.54 | k79_152_1 or k79_152_2 or (k79_152_1 and k79_152_2) | -
Pyruvate flavodoxin oxidoreductase | CoA + Flavodoxin (oxidized) - obsolete + H+ + Pyruvate => Acetyl-CoA + CO2 + Flavodoxin (reduced) - obsolete | cytosol | 1.2.7.-, 1.2.7.1 | k79_304_41 | -
Sodium transport out via ABC system | ATP [cytosol] + H2O [cytosol] + Sodium [cytosol] => ADP [cytosol] + H+ [cytosol] + Sodium [extracellular space] + Phosphate [cytosol] | several | 3.6.3.15, 3.6.3.7 | k79_152_10 or (k79_72_79 and k79_72_80) | -
Oxaloacetate decarboxylase | H+ + Oxaloacetate => CO2 + Pyruvate | cytosol | 1.1.1.38, 1.1.1.40, 4.1.1.3 | k79_194_25 or k79_75_127 or (k79_194_25 and k79_194_26) | -
Oxaloacetate decarboxylase sodium pump | H+ [cytosol] + 2 Sodium [cytosol] + Oxaloacetate [cytosol] => CO2 [cytosol] + 2 Sodium [periplasm] + Pyruvate [cytosol] | several | - | k79_194_25 and k79_245_25 | -
Alcohol dehydrogenase  reverse rxn  acetaldehyde   ethanol | Acetaldehyde + H+ + NADH <=> Ethanol + NAD+ | cytosol | 1.1.1.1, 1.1.1.71 | k79_187_41 | -
Alcohol dehydrogenase (ethanol) | Ethanol + NAD+ <=> Acetaldehyde + H+ + NADH | cytosol | 1.1.1.1, 1.1.1.71 | k79_187_41 | -

Subsystem: Pyruvate metabolism